Leukotriene metabolism in Homo sapiens (part 3 of 5)
Subsystem of ecModel_batch (SysBioChalmers/EnzymeConstrained_humanModels), a genome-scale metabolic model of Homo sapiens. It holds 994 reactions and 127 genes.

reaction | equation | compartment | EC | gene rule | PMID
HMR_1262No3: (No3) | 8.4175e-07 prot_Q86TX2 [extracellular] + pmet_HMR_1262 [peroxisome] -> CoA [peroxisome] + H+ [peroxisome] + omega-carboxy-trinor-LTB4 [peroxisome] | several | - | ACOT1 | -
HMR_1254No2: (No2) | 12.8601 prot_Q15067 [extracellular] + pmet_HMR_1254 [peroxisome] -> (18E)-20-oxo-20-CoA-LTB4 [peroxisome] + H2O2 [peroxisome] | several | - | ACOX1 | -
arm_HMR_1251_REV: (reversible) (arm) | 20-CoA-20-oxo-LTB4 + AMP + PPi -> pmet_HMR_1251_REV | peroxisome | - | ACSL4 or ACSBG1 or ACSL3 or ACSL1 | -
HMR_1251_REVNo1: (reversible) (No1) | 0.00023148 prot_O60488 [extracellular] + pmet_HMR_1251_REV [peroxisome] -> 20-COOH-LTB4 [peroxisome] + ATP [peroxisome] + CoA [peroxisome] | several | - | ACSL4 | -
HMR_1251_REVNo2: (reversible) (No2) | 0.00023148 prot_Q96GR2 [extracellular] + pmet_HMR_1251_REV [peroxisome] -> 20-COOH-LTB4 [peroxisome] + ATP [peroxisome] + CoA [peroxisome] | several | - | ACSBG1 | -
HMR_1251_REVNo3: (reversible) (No3) | 0.00023148 prot_O95573 [extracellular] + pmet_HMR_1251_REV [peroxisome] -> 20-COOH-LTB4 [peroxisome] + ATP [peroxisome] + CoA [peroxisome] | several | - | ACSL3 | -
HMR_1251_REVNo4: (reversible) (No4) | 0.00023148 prot_P33121 [extracellular] + pmet_HMR_1251_REV [peroxisome] -> 20-COOH-LTB4 [peroxisome] + ATP [peroxisome] + CoA [peroxisome] | several | - | ACSL1 | -
HMR_1251No2: (No2) | 0.0095785 prot_Q96GR2 [extracellular] + pmet_HMR_1251 [peroxisome] -> 20-CoA-20-oxo-LTB4 [peroxisome] + AMP [peroxisome] + PPi [peroxisome] | several | - | ACSBG1 | -
HMR_1251No3: (No3) | 0.0095785 prot_O95573 [extracellular] + pmet_HMR_1251 [peroxisome] -> 20-CoA-20-oxo-LTB4 [peroxisome] + AMP [peroxisome] + PPi [peroxisome] | several | - | ACSL3 | -
HMR_1251No4: (No4) | 0.0095785 prot_P33121 [extracellular] + pmet_HMR_1251 [peroxisome] -> 20-CoA-20-oxo-LTB4 [peroxisome] + AMP [peroxisome] + PPi [peroxisome] | several | - | ACSL1 | -
HMR_1246No2: (No2) | 1.1431e-06 prot_P16152 [extracellular] + pmet_HMR_1246 [peroxisome] -> 20-COOH-LTB4 [peroxisome] + H+ [peroxisome] + NADPH [peroxisome] | several | - | CBR1 | -
HMR_1246No3: (No3) | 1.1431e-06 prot_O75828 [extracellular] + pmet_HMR_1246 [peroxisome] -> 20-COOH-LTB4 [peroxisome] + H+ [peroxisome] + NADPH [peroxisome] | several | - | CBR3 | -
arm_HMR_4796: (arm) | H2O + leukotriene C4 -> pmet_HMR_4796 | cytosol | - | GGT1 or GGT7 | -
HMR_4796No1: (No1) | 2.4155e-07 prot_P19440 [extracellular] + pmet_HMR_4796 [cytosol] -> glutamate [cytosol] + LTD4 [cytosol] | several | - | GGT1 | -
HMR_4796No2: (No2) | 2.4155e-07 prot_Q9UJ14 [extracellular] + pmet_HMR_4796 [cytosol] -> glutamate [cytosol] + LTD4 [cytosol] | several | - | GGT7 | -
arm_HMR_1088: (arm) | CoA + H+ + N-acetyl-LTE4 -> pmet_HMR_1088 | cytosol | - | ZDHHC6 or HHAT or LPCAT2 or NAT14 or SH3GLB1 or ZDHHC8 or PNPLA3 or NAA10 or PORCN or PLA2G15 or YKT6 or NAT9 or NAA40 or LPCAT3 or NAA50 or NAA60 or LPGAT1 or MBOAT7 or NAT10 or ZDHHC4 or ESCO1 or MBOAT2 or NAT8 or LIPT1 or LPCAT1 or ZDHHC7 or ZDHHC5 or ZDHHC1 or ZDHHC12 or ZDHHC3 or ZDHHC19 or NAT16 or ZDHHC16 or ESCO2 or MBOAT1 or LCLAT1 or NAA20 or ZDHHC24 or ZDHHC14 or ZDHHC21 or LPCAT4 or ZDHHC13 or ZDHHC20 or ZDHHC23 or ZDHHC17 or ZDHHC9 or ZDHHC11 or ZDHHC18 or ZDHHC11B or NAA80 | -
HMR_1088No1: (No1) | pmet_HMR_1088 [cytosol] + 9.4162e-06 prot_Q9H6R6 [extracellular] -> acetyl-CoA [cytosol] + leukotriene E4 [cytosol] | several | - | ZDHHC6 | -
arm_HMR_1088_REV: (reversible) (arm) | acetyl-CoA + leukotriene E4 -> pmet_HMR_1088_REV | cytosol | - | ZDHHC6 or HHAT or LPCAT2 or NAT14 or SH3GLB1 or ZDHHC8 or PNPLA3 or NAA10 or PORCN or PLA2G15 or YKT6 or NAT9 or NAA40 or LPCAT3 or NAA50 or NAA60 or LPGAT1 or MBOAT7 or NAT10 or ZDHHC4 or ESCO1 or MBOAT2 or NAT8 or LIPT1 or LPCAT1 or ZDHHC7 or ZDHHC5 or ZDHHC1 or ZDHHC12 or ZDHHC3 or ZDHHC19 or NAT16 or ZDHHC16 or ESCO2 or MBOAT1 or LCLAT1 or NAA20 or ZDHHC24 or ZDHHC14 or ZDHHC21 or LPCAT4 or ZDHHC13 or ZDHHC20 or ZDHHC23 or ZDHHC17 or ZDHHC9 or ZDHHC11 or ZDHHC18 or ZDHHC11B or NAA80 | -
HMR_1088_REVNo1: (reversible) (No1) | 7.215e-06 prot_Q9H6R6 [extracellular] + pmet_HMR_1088_REV [cytosol] -> CoA [cytosol] + H+ [cytosol] + N-acetyl-LTE4 [cytosol] | several | - | ZDHHC6 | -
HMR_1088_REVNo2: (reversible) (No2) | 7.215e-06 prot_Q5VTY9 [extracellular] + pmet_HMR_1088_REV [cytosol] -> CoA [cytosol] + H+ [cytosol] + N-acetyl-LTE4 [cytosol] | several | - | HHAT | -
HMR_1088_REVNo3: (reversible) (No3) | 0.00038389 prot_Q7L5N7 [extracellular] + pmet_HMR_1088_REV [cytosol] -> CoA [cytosol] + H+ [cytosol] + N-acetyl-LTE4 [cytosol] | several | - | LPCAT2 | -
HMR_1088_REVNo4: (reversible) (No4) | 7.215e-06 prot_Q8WUY8 [extracellular] + pmet_HMR_1088_REV [cytosol] -> CoA [cytosol] + H+ [cytosol] + N-acetyl-LTE4 [cytosol] | several | - | NAT14 | -
HMR_1088_REVNo5: (reversible) (No5) | 7.215e-06 prot_Q9Y371 [extracellular] + pmet_HMR_1088_REV [cytosol] -> CoA [cytosol] + H+ [cytosol] + N-acetyl-LTE4 [cytosol] | several | - | SH3GLB1 | -
HMR_1088_REVNo6: (reversible) (No6) | 7.215e-06 prot_Q9ULC8 [extracellular] + pmet_HMR_1088_REV [cytosol] -> CoA [cytosol] + H+ [cytosol] + N-acetyl-LTE4 [cytosol] | several | - | ZDHHC8 | -
HMR_1088_REVNo7: (reversible) (No7) | 3.1095e-08 prot_Q9NST1 [extracellular] + pmet_HMR_1088_REV [cytosol] -> CoA [cytosol] + H+ [cytosol] + N-acetyl-LTE4 [cytosol] | several | - | PNPLA3 | -
HMR_1088_REVNo8: (reversible) (No8) | 9.2593e-05 prot_P41227 [extracellular] + pmet_HMR_1088_REV [cytosol] -> CoA [cytosol] + H+ [cytosol] + N-acetyl-LTE4 [cytosol] | several | - | NAA10 | -
HMR_1088_REVNo9: (reversible) (No9) | 7.215e-06 prot_Q9H237 [extracellular] + pmet_HMR_1088_REV [cytosol] -> CoA [cytosol] + H+ [cytosol] + N-acetyl-LTE4 [cytosol] | several | - | PORCN | -
HMR_1088_REVNo10: (reversible) (No10) | 7.215e-06 prot_Q8NCC3 [extracellular] + pmet_HMR_1088_REV [cytosol] -> CoA [cytosol] + H+ [cytosol] + N-acetyl-LTE4 [cytosol] | several | - | PLA2G15 | -
HMR_1088_REVNo11: (reversible) (No11) | 7.215e-06 prot_O15498 [extracellular] + pmet_HMR_1088_REV [cytosol] -> CoA [cytosol] + H+ [cytosol] + N-acetyl-LTE4 [cytosol] | several | - | YKT6 | -
HMR_1088_REVNo12: (reversible) (No12) | 7.215e-06 prot_Q9BTE0 [extracellular] + pmet_HMR_1088_REV [cytosol] -> CoA [cytosol] + H+ [cytosol] + N-acetyl-LTE4 [cytosol] | several | - | NAT9 | -
HMR_1088_REVNo13: (reversible) (No13) | 7.215e-06 prot_Q86UY6 [extracellular] + pmet_HMR_1088_REV [cytosol] -> CoA [cytosol] + H+ [cytosol] + N-acetyl-LTE4 [cytosol] | several | - | NAA40 | -
HMR_1088_REVNo14: (reversible) (No14) | 0.00038389 prot_Q6P1A2 [extracellular] + pmet_HMR_1088_REV [cytosol] -> CoA [cytosol] + H+ [cytosol] + N-acetyl-LTE4 [cytosol] | several | - | LPCAT3 | -
HMR_1088_REVNo15: (reversible) (No15) | 0.0015432 prot_Q9GZZ1 [extracellular] + pmet_HMR_1088_REV [cytosol] -> CoA [cytosol] + H+ [cytosol] + N-acetyl-LTE4 [cytosol] | several | - | NAA50 | -
HMR_1088_REVNo16: (reversible) (No16) | 7.215e-06 prot_Q9H7X0 [extracellular] + pmet_HMR_1088_REV [cytosol] -> CoA [cytosol] + H+ [cytosol] + N-acetyl-LTE4 [cytosol] | several | - | NAA60 | -
HMR_1088_REVNo17: (reversible) (No17) | 7.215e-06 prot_Q92604 [extracellular] + pmet_HMR_1088_REV [cytosol] -> CoA [cytosol] + H+ [cytosol] + N-acetyl-LTE4 [cytosol] | several | - | LPGAT1 | -
HMR_1088_REVNo18: (reversible) (No18) | 7.215e-06 prot_Q96N66 [extracellular] + pmet_HMR_1088_REV [cytosol] -> CoA [cytosol] + H+ [cytosol] + N-acetyl-LTE4 [cytosol] | several | - | MBOAT7 | -
HMR_1088_REVNo19: (reversible) (No19) | 7.215e-06 prot_Q9H0A0 [extracellular] + pmet_HMR_1088_REV [cytosol] -> CoA [cytosol] + H+ [cytosol] + N-acetyl-LTE4 [cytosol] | several | - | NAT10 | -
HMR_1088_REVNo20: (reversible) (No20) | 7.215e-06 prot_Q9NPG8 [extracellular] + pmet_HMR_1088_REV [cytosol] -> CoA [cytosol] + H+ [cytosol] + N-acetyl-LTE4 [cytosol] | several | - | ZDHHC4 | -
HMR_1088_REVNo21: (reversible) (No21) | 7.215e-06 prot_Q5FWF5 [extracellular] + pmet_HMR_1088_REV [cytosol] -> CoA [cytosol] + H+ [cytosol] + N-acetyl-LTE4 [cytosol] | several | - | ESCO1 | -
HMR_1088_REVNo22: (reversible) (No22) | 7.215e-06 prot_Q6ZWT7 [extracellular] + pmet_HMR_1088_REV [cytosol] -> CoA [cytosol] + H+ [cytosol] + N-acetyl-LTE4 [cytosol] | several | - | MBOAT2 | -
HMR_1088_REVNo23: (reversible) (No23) | 7.215e-06 prot_Q9UHE5 [extracellular] + pmet_HMR_1088_REV [cytosol] -> CoA [cytosol] + H+ [cytosol] + N-acetyl-LTE4 [cytosol] | several | - | NAT8 | -
HMR_1088_REVNo24: (reversible) (No24) | 7.215e-06 prot_Q9Y234 [extracellular] + pmet_HMR_1088_REV [cytosol] -> CoA [cytosol] + H+ [cytosol] + N-acetyl-LTE4 [cytosol] | several | - | LIPT1 | -
HMR_1088_REVNo25: (reversible) (No25) | 0.00038389 prot_Q8NF37 [extracellular] + pmet_HMR_1088_REV [cytosol] -> CoA [cytosol] + H+ [cytosol] + N-acetyl-LTE4 [cytosol] | several | - | LPCAT1 | -
HMR_1088_REVNo26: (reversible) (No26) | 7.215e-06 prot_Q9NXF8 [extracellular] + pmet_HMR_1088_REV [cytosol] -> CoA [cytosol] + H+ [cytosol] + N-acetyl-LTE4 [cytosol] | several | - | ZDHHC7 | -
HMR_1088_REVNo27: (reversible) (No27) | 7.215e-06 prot_Q9C0B5 [extracellular] + pmet_HMR_1088_REV [cytosol] -> CoA [cytosol] + H+ [cytosol] + N-acetyl-LTE4 [cytosol] | several | - | ZDHHC5 | -
HMR_1088_REVNo28: (reversible) (No28) | 7.215e-06 prot_Q8WTX9 [extracellular] + pmet_HMR_1088_REV [cytosol] -> CoA [cytosol] + H+ [cytosol] + N-acetyl-LTE4 [cytosol] | several | - | ZDHHC1 | -
HMR_1088_REVNo29: (reversible) (No29) | 7.215e-06 prot_Q96GR4 [extracellular] + pmet_HMR_1088_REV [cytosol] -> CoA [cytosol] + H+ [cytosol] + N-acetyl-LTE4 [cytosol] | several | - | ZDHHC12 | -
HMR_1088_REVNo30: (reversible) (No30) | 7.215e-06 prot_Q9NYG2 [extracellular] + pmet_HMR_1088_REV [cytosol] -> CoA [cytosol] + H+ [cytosol] + N-acetyl-LTE4 [cytosol] | several | - | ZDHHC3 | -
HMR_1088_REVNo31: (reversible) (No31) | 7.215e-06 prot_Q8WVZ1 [extracellular] + pmet_HMR_1088_REV [cytosol] -> CoA [cytosol] + H+ [cytosol] + N-acetyl-LTE4 [cytosol] | several | - | ZDHHC19 | -
HMR_1088_REVNo32: (reversible) (No32) | 7.215e-06 prot_Q8N8M0 [extracellular] + pmet_HMR_1088_REV [cytosol] -> CoA [cytosol] + H+ [cytosol] + N-acetyl-LTE4 [cytosol] | several | - | NAT16 | -
HMR_1088_REVNo33: (reversible) (No33) | 7.215e-06 prot_Q969W1 [extracellular] + pmet_HMR_1088_REV [cytosol] -> CoA [cytosol] + H+ [cytosol] + N-acetyl-LTE4 [cytosol] | several | - | ZDHHC16 | -
HMR_1088_REVNo34: (reversible) (No34) | 7.215e-06 prot_Q56NI9 [extracellular] + pmet_HMR_1088_REV [cytosol] -> CoA [cytosol] + H+ [cytosol] + N-acetyl-LTE4 [cytosol] | several | - | ESCO2 | -
HMR_1088_REVNo35: (reversible) (No35) | 7.215e-06 prot_Q6ZNC8 [extracellular] + pmet_HMR_1088_REV [cytosol] -> CoA [cytosol] + H+ [cytosol] + N-acetyl-LTE4 [cytosol] | several | - | MBOAT1 | -
HMR_1088_REVNo36: (reversible) (No36) | 7.215e-06 prot_Q6UWP7 [extracellular] + pmet_HMR_1088_REV [cytosol] -> CoA [cytosol] + H+ [cytosol] + N-acetyl-LTE4 [cytosol] | several | - | LCLAT1 | -
HMR_1088_REVNo37: (reversible) (No37) | 0.0015432 prot_P61599 [extracellular] + pmet_HMR_1088_REV [cytosol] -> CoA [cytosol] + H+ [cytosol] + N-acetyl-LTE4 [cytosol] | several | - | NAA20 | -
HMR_1088_REVNo38: (reversible) (No38) | 7.215e-06 prot_Q6UX98 [extracellular] + pmet_HMR_1088_REV [cytosol] -> CoA [cytosol] + H+ [cytosol] + N-acetyl-LTE4 [cytosol] | several | - | ZDHHC24 | -
HMR_1088_REVNo39: (reversible) (No39) | 7.215e-06 prot_Q8IZN3 [extracellular] + pmet_HMR_1088_REV [cytosol] -> CoA [cytosol] + H+ [cytosol] + N-acetyl-LTE4 [cytosol] | several | - | ZDHHC14 | -
HMR_1088_REVNo40: (reversible) (No40) | 7.215e-06 prot_Q8IVQ6 [extracellular] + pmet_HMR_1088_REV [cytosol] -> CoA [cytosol] + H+ [cytosol] + N-acetyl-LTE4 [cytosol] | several | - | ZDHHC21 | -
HMR_1088_REVNo41: (reversible) (No41) | 0.00038389 prot_Q643R3 [extracellular] + pmet_HMR_1088_REV [cytosol] -> CoA [cytosol] + H+ [cytosol] + N-acetyl-LTE4 [cytosol] | several | - | LPCAT4 | -
HMR_1088_REVNo42: (reversible) (No42) | 7.215e-06 prot_Q8IUH4 [extracellular] + pmet_HMR_1088_REV [cytosol] -> CoA [cytosol] + H+ [cytosol] + N-acetyl-LTE4 [cytosol] | several | - | ZDHHC13 | -
HMR_1088_REVNo43: (reversible) (No43) | 7.215e-06 prot_Q5W0Z9 [extracellular] + pmet_HMR_1088_REV [cytosol] -> CoA [cytosol] + H+ [cytosol] + N-acetyl-LTE4 [cytosol] | several | - | ZDHHC20 | -
HMR_1088_REVNo44: (reversible) (No44) | 7.215e-06 prot_Q8IYP9 [extracellular] + pmet_HMR_1088_REV [cytosol] -> CoA [cytosol] + H+ [cytosol] + N-acetyl-LTE4 [cytosol] | several | - | ZDHHC23 | -
HMR_1088_REVNo45: (reversible) (No45) | 7.215e-06 prot_Q8IUH5 [extracellular] + pmet_HMR_1088_REV [cytosol] -> CoA [cytosol] + H+ [cytosol] + N-acetyl-LTE4 [cytosol] | several | - | ZDHHC17 | -
HMR_1088_REVNo46: (reversible) (No46) | 7.215e-06 prot_Q9Y397 [extracellular] + pmet_HMR_1088_REV [cytosol] -> CoA [cytosol] + H+ [cytosol] + N-acetyl-LTE4 [cytosol] | several | - | ZDHHC9 | -
HMR_1088_REVNo47: (reversible) (No47) | 7.215e-06 prot_Q9H8X9 [extracellular] + pmet_HMR_1088_REV [cytosol] -> CoA [cytosol] + H+ [cytosol] + N-acetyl-LTE4 [cytosol] | several | - | ZDHHC11 | -
HMR_1088_REVNo48: (reversible) (No48) | 7.215e-06 prot_Q9NUE0 [extracellular] + pmet_HMR_1088_REV [cytosol] -> CoA [cytosol] + H+ [cytosol] + N-acetyl-LTE4 [cytosol] | several | - | ZDHHC18 | -
HMR_1088_REVNo49: (reversible) (No49) | 7.215e-06 prot_P0C7U3 [extracellular] + pmet_HMR_1088_REV [cytosol] -> CoA [cytosol] + H+ [cytosol] + N-acetyl-LTE4 [cytosol] | several | - | ZDHHC11B | -
HMR_1088_REVNo50: (reversible) (No50) | 7.215e-06 prot_Q93015 [extracellular] + pmet_HMR_1088_REV [cytosol] -> CoA [cytosol] + H+ [cytosol] + N-acetyl-LTE4 [cytosol] | several | - | NAA80 | -
HMR_1088No2: (No2) | pmet_HMR_1088 [cytosol] + 9.4162e-06 prot_Q5VTY9 [extracellular] -> acetyl-CoA [cytosol] + leukotriene E4 [cytosol] | several | - | HHAT | -
HMR_1088No3: (No3) | pmet_HMR_1088 [cytosol] + 0.00038389 prot_Q7L5N7 [extracellular] -> acetyl-CoA [cytosol] + leukotriene E4 [cytosol] | several | - | LPCAT2 | -
HMR_1088No4: (No4) | pmet_HMR_1088 [cytosol] + 9.4162e-06 prot_Q8WUY8 [extracellular] -> acetyl-CoA [cytosol] + leukotriene E4 [cytosol] | several | - | NAT14 | -
HMR_1088No5: (No5) | pmet_HMR_1088 [cytosol] + 6.4901e-05 prot_Q9Y371 [extracellular] -> acetyl-CoA [cytosol] + leukotriene E4 [cytosol] | several | - | SH3GLB1 | -
HMR_1088No6: (No6) | pmet_HMR_1088 [cytosol] + 9.4162e-06 prot_Q9ULC8 [extracellular] -> acetyl-CoA [cytosol] + leukotriene E4 [cytosol] | several | - | ZDHHC8 | -
HMR_1088No7: (No7) | pmet_HMR_1088 [cytosol] + 3.1095e-08 prot_Q9NST1 [extracellular] -> acetyl-CoA [cytosol] + leukotriene E4 [cytosol] | several | - | PNPLA3 | -
HMR_1088No8: (No8) | pmet_HMR_1088 [cytosol] + 9.2593e-05 prot_P41227 [extracellular] -> acetyl-CoA [cytosol] + leukotriene E4 [cytosol] | several | - | NAA10 | -
HMR_1088No9: (No9) | pmet_HMR_1088 [cytosol] + 9.4162e-06 prot_Q9H237 [extracellular] -> acetyl-CoA [cytosol] + leukotriene E4 [cytosol] | several | - | PORCN | -
HMR_1088No10: (No10) | pmet_HMR_1088 [cytosol] + 9.4162e-06 prot_Q8NCC3 [extracellular] -> acetyl-CoA [cytosol] + leukotriene E4 [cytosol] | several | - | PLA2G15 | -
HMR_1088No11: (No11) | pmet_HMR_1088 [cytosol] + 9.4162e-06 prot_O15498 [extracellular] -> acetyl-CoA [cytosol] + leukotriene E4 [cytosol] | several | - | YKT6 | -
HMR_1088No12: (No12) | pmet_HMR_1088 [cytosol] + 9.4162e-06 prot_Q9BTE0 [extracellular] -> acetyl-CoA [cytosol] + leukotriene E4 [cytosol] | several | - | NAT9 | -
HMR_1088No13: (No13) | pmet_HMR_1088 [cytosol] + 9.4162e-06 prot_Q86UY6 [extracellular] -> acetyl-CoA [cytosol] + leukotriene E4 [cytosol] | several | - | NAA40 | -
HMR_1088No14: (No14) | pmet_HMR_1088 [cytosol] + 0.00038389 prot_Q6P1A2 [extracellular] -> acetyl-CoA [cytosol] + leukotriene E4 [cytosol] | several | - | LPCAT3 | -
HMR_1088No15: (No15) | pmet_HMR_1088 [cytosol] + 0.0015432 prot_Q9GZZ1 [extracellular] -> acetyl-CoA [cytosol] + leukotriene E4 [cytosol] | several | - | NAA50 | -
HMR_1088No16: (No16) | pmet_HMR_1088 [cytosol] + 6.4901e-05 prot_Q9H7X0 [extracellular] -> acetyl-CoA [cytosol] + leukotriene E4 [cytosol] | several | - | NAA60 | -
HMR_1088No17: (No17) | pmet_HMR_1088 [cytosol] + 9.4162e-06 prot_Q92604 [extracellular] -> acetyl-CoA [cytosol] + leukotriene E4 [cytosol] | several | - | LPGAT1 | -
HMR_1088No18: (No18) | pmet_HMR_1088 [cytosol] + 9.4162e-06 prot_Q96N66 [extracellular] -> acetyl-CoA [cytosol] + leukotriene E4 [cytosol] | several | - | MBOAT7 | -
HMR_1088No19: (No19) | pmet_HMR_1088 [cytosol] + 9.4162e-06 prot_Q9H0A0 [extracellular] -> acetyl-CoA [cytosol] + leukotriene E4 [cytosol] | several | - | NAT10 | -
HMR_1088No20: (No20) | pmet_HMR_1088 [cytosol] + 9.4162e-06 prot_Q9NPG8 [extracellular] -> acetyl-CoA [cytosol] + leukotriene E4 [cytosol] | several | - | ZDHHC4 | -
HMR_1088No21: (No21) | pmet_HMR_1088 [cytosol] + 9.4162e-06 prot_Q5FWF5 [extracellular] -> acetyl-CoA [cytosol] + leukotriene E4 [cytosol] | several | - | ESCO1 | -
HMR_1088No22: (No22) | pmet_HMR_1088 [cytosol] + 9.4162e-06 prot_Q6ZWT7 [extracellular] -> acetyl-CoA [cytosol] + leukotriene E4 [cytosol] | several | - | MBOAT2 | -
HMR_1088No23: (No23) | pmet_HMR_1088 [cytosol] + 9.4162e-06 prot_Q9UHE5 [extracellular] -> acetyl-CoA [cytosol] + leukotriene E4 [cytosol] | several | - | NAT8 | -
HMR_1088No24: (No24) | pmet_HMR_1088 [cytosol] + 9.4162e-06 prot_Q9Y234 [extracellular] -> acetyl-CoA [cytosol] + leukotriene E4 [cytosol] | several | - | LIPT1 | -
HMR_1088No25: (No25) | pmet_HMR_1088 [cytosol] + 0.00038389 prot_Q8NF37 [extracellular] -> acetyl-CoA [cytosol] + leukotriene E4 [cytosol] | several | - | LPCAT1 | -
HMR_1088No26: (No26) | pmet_HMR_1088 [cytosol] + 9.4162e-06 prot_Q9NXF8 [extracellular] -> acetyl-CoA [cytosol] + leukotriene E4 [cytosol] | several | - | ZDHHC7 | -
HMR_1088No27: (No27) | pmet_HMR_1088 [cytosol] + 9.4162e-06 prot_Q9C0B5 [extracellular] -> acetyl-CoA [cytosol] + leukotriene E4 [cytosol] | several | - | ZDHHC5 | -
HMR_1088No28: (No28) | pmet_HMR_1088 [cytosol] + 9.4162e-06 prot_Q8WTX9 [extracellular] -> acetyl-CoA [cytosol] + leukotriene E4 [cytosol] | several | - | ZDHHC1 | -
HMR_1088No29: (No29) | pmet_HMR_1088 [cytosol] + 9.4162e-06 prot_Q96GR4 [extracellular] -> acetyl-CoA [cytosol] + leukotriene E4 [cytosol] | several | - | ZDHHC12 | -
HMR_1088No30: (No30) | pmet_HMR_1088 [cytosol] + 9.4162e-06 prot_Q9NYG2 [extracellular] -> acetyl-CoA [cytosol] + leukotriene E4 [cytosol] | several | - | ZDHHC3 | -
HMR_1088No31: (No31) | pmet_HMR_1088 [cytosol] + 9.4162e-06 prot_Q8WVZ1 [extracellular] -> acetyl-CoA [cytosol] + leukotriene E4 [cytosol] | several | - | ZDHHC19 | -
HMR_1088No32: (No32) | pmet_HMR_1088 [cytosol] + 9.4162e-06 prot_Q8N8M0 [extracellular] -> acetyl-CoA [cytosol] + leukotriene E4 [cytosol] | several | - | NAT16 | -
HMR_1088No33: (No33) | pmet_HMR_1088 [cytosol] + 9.4162e-06 prot_Q969W1 [extracellular] -> acetyl-CoA [cytosol] + leukotriene E4 [cytosol] | several | - | ZDHHC16 | -
HMR_1088No34: (No34) | pmet_HMR_1088 [cytosol] + 9.4162e-06 prot_Q56NI9 [extracellular] -> acetyl-CoA [cytosol] + leukotriene E4 [cytosol] | several | - | ESCO2 | -
HMR_1088No35: (No35) | pmet_HMR_1088 [cytosol] + 9.4162e-06 prot_Q6ZNC8 [extracellular] -> acetyl-CoA [cytosol] + leukotriene E4 [cytosol] | several | - | MBOAT1 | -
HMR_1088No36: (No36) | pmet_HMR_1088 [cytosol] + 9.4162e-06 prot_Q6UWP7 [extracellular] -> acetyl-CoA [cytosol] + leukotriene E4 [cytosol] | several | - | LCLAT1 | -
HMR_1088No37: (No37) | pmet_HMR_1088 [cytosol] + 0.0015432 prot_P61599 [extracellular] -> acetyl-CoA [cytosol] + leukotriene E4 [cytosol] | several | - | NAA20 | -
HMR_1088No38: (No38) | pmet_HMR_1088 [cytosol] + 9.4162e-06 prot_Q6UX98 [extracellular] -> acetyl-CoA [cytosol] + leukotriene E4 [cytosol] | several | - | ZDHHC24 | -
HMR_1088No39: (No39) | pmet_HMR_1088 [cytosol] + 9.4162e-06 prot_Q8IZN3 [extracellular] -> acetyl-CoA [cytosol] + leukotriene E4 [cytosol] | several | - | ZDHHC14 | -
HMR_1088No40: (No40) | pmet_HMR_1088 [cytosol] + 9.4162e-06 prot_Q8IVQ6 [extracellular] -> acetyl-CoA [cytosol] + leukotriene E4 [cytosol] | several | - | ZDHHC21 | -
HMR_1088No41: (No41) | pmet_HMR_1088 [cytosol] + 0.00038389 prot_Q643R3 [extracellular] -> acetyl-CoA [cytosol] + leukotriene E4 [cytosol] | several | - | LPCAT4 | -
HMR_1088No42: (No42) | pmet_HMR_1088 [cytosol] + 9.4162e-06 prot_Q8IUH4 [extracellular] -> acetyl-CoA [cytosol] + leukotriene E4 [cytosol] | several | - | ZDHHC13 | -
HMR_1088No43: (No43) | pmet_HMR_1088 [cytosol] + 9.4162e-06 prot_Q5W0Z9 [extracellular] -> acetyl-CoA [cytosol] + leukotriene E4 [cytosol] | several | - | ZDHHC20 | -
HMR_1088No44: (No44) | pmet_HMR_1088 [cytosol] + 9.4162e-06 prot_Q8IYP9 [extracellular] -> acetyl-CoA [cytosol] + leukotriene E4 [cytosol] | several | - | ZDHHC23 | -
HMR_1088No45: (No45) | pmet_HMR_1088 [cytosol] + 9.4162e-06 prot_Q8IUH5 [extracellular] -> acetyl-CoA [cytosol] + leukotriene E4 [cytosol] | several | - | ZDHHC17 | -
HMR_1088No46: (No46) | pmet_HMR_1088 [cytosol] + 9.4162e-06 prot_Q9Y397 [extracellular] -> acetyl-CoA [cytosol] + leukotriene E4 [cytosol] | several | - | ZDHHC9 | -
HMR_1088No47: (No47) | pmet_HMR_1088 [cytosol] + 9.4162e-06 prot_Q9H8X9 [extracellular] -> acetyl-CoA [cytosol] + leukotriene E4 [cytosol] | several | - | ZDHHC11 | -
HMR_1088No48: (No48) | pmet_HMR_1088 [cytosol] + 9.4162e-06 prot_Q9NUE0 [extracellular] -> acetyl-CoA [cytosol] + leukotriene E4 [cytosol] | several | - | ZDHHC18 | -
HMR_1088No49: (No49) | pmet_HMR_1088 [cytosol] + 9.4162e-06 prot_P0C7U3 [extracellular] -> acetyl-CoA [cytosol] + leukotriene E4 [cytosol] | several | - | ZDHHC11B | -
HMR_1088No50: (No50) | pmet_HMR_1088 [cytosol] + 9.4162e-06 prot_Q93015 [extracellular] -> acetyl-CoA [cytosol] + leukotriene E4 [cytosol] | several | - | NAA80 | -
arm_HMR_1091: (arm) | CoA + H+ + N-acetyl-LTE4 -> pmet_HMR_1091 | nucleus | - | ZDHHC6 or HHAT or LPCAT2 or NAT14 or SH3GLB1 or ZDHHC8 or PNPLA3 or NAA10 or PORCN or PLA2G15 or YKT6 or NAT9 or NAA40 or LPCAT3 or NAA50 or NAA60 or LPGAT1 or MBOAT7 or NAT10 or ZDHHC4 or ESCO1 or MBOAT2 or NAT8 or LIPT1 or LPCAT1 or ZDHHC7 or ZDHHC5 or ZDHHC1 or ZDHHC12 or ZDHHC3 or ZDHHC19 or NAT16 or ZDHHC16 or ESCO2 or MBOAT1 or LCLAT1 or NAA20 or ZDHHC24 or ZDHHC14 or ZDHHC21 or LPCAT4 or ZDHHC13 or ZDHHC20 or ZDHHC23 or ZDHHC17 or ZDHHC9 or ZDHHC11 or ZDHHC18 or ZDHHC11B or NAA80 | -
HMR_1091No1: (No1) | 9.4162e-06 prot_Q9H6R6 [extracellular] + pmet_HMR_1091 [nucleus] -> acetyl-CoA [nucleus] + leukotriene E4 [nucleus] | several | - | ZDHHC6 | -
arm_HMR_1091_REV: (reversible) (arm) | acetyl-CoA + leukotriene E4 -> pmet_HMR_1091_REV | nucleus | - | ZDHHC6 or HHAT or LPCAT2 or NAT14 or SH3GLB1 or ZDHHC8 or PNPLA3 or NAA10 or PORCN or PLA2G15 or YKT6 or NAT9 or NAA40 or LPCAT3 or NAA50 or NAA60 or LPGAT1 or MBOAT7 or NAT10 or ZDHHC4 or ESCO1 or MBOAT2 or NAT8 or LIPT1 or LPCAT1 or ZDHHC7 or ZDHHC5 or ZDHHC1 or ZDHHC12 or ZDHHC3 or ZDHHC19 or NAT16 or ZDHHC16 or ESCO2 or MBOAT1 or LCLAT1 or NAA20 or ZDHHC24 or ZDHHC14 or ZDHHC21 or LPCAT4 or ZDHHC13 or ZDHHC20 or ZDHHC23 or ZDHHC17 or ZDHHC9 or ZDHHC11 or ZDHHC18 or ZDHHC11B or NAA80 | -
HMR_1091_REVNo1: (reversible) (No1) | 7.215e-06 prot_Q9H6R6 [extracellular] + pmet_HMR_1091_REV [nucleus] -> CoA [nucleus] + H+ [nucleus] + N-acetyl-LTE4 [nucleus] | several | - | ZDHHC6 | -
HMR_1091_REVNo2: (reversible) (No2) | 7.215e-06 prot_Q5VTY9 [extracellular] + pmet_HMR_1091_REV [nucleus] -> CoA [nucleus] + H+ [nucleus] + N-acetyl-LTE4 [nucleus] | several | - | HHAT | -
HMR_1091_REVNo3: (reversible) (No3) | 0.00038389 prot_Q7L5N7 [extracellular] + pmet_HMR_1091_REV [nucleus] -> CoA [nucleus] + H+ [nucleus] + N-acetyl-LTE4 [nucleus] | several | - | LPCAT2 | -
HMR_1091_REVNo4: (reversible) (No4) | 7.215e-06 prot_Q8WUY8 [extracellular] + pmet_HMR_1091_REV [nucleus] -> CoA [nucleus] + H+ [nucleus] + N-acetyl-LTE4 [nucleus] | several | - | NAT14 | -
HMR_1091_REVNo5: (reversible) (No5) | 7.215e-06 prot_Q9Y371 [extracellular] + pmet_HMR_1091_REV [nucleus] -> CoA [nucleus] + H+ [nucleus] + N-acetyl-LTE4 [nucleus] | several | - | SH3GLB1 | -
HMR_1091_REVNo6: (reversible) (No6) | 7.215e-06 prot_Q9ULC8 [extracellular] + pmet_HMR_1091_REV [nucleus] -> CoA [nucleus] + H+ [nucleus] + N-acetyl-LTE4 [nucleus] | several | - | ZDHHC8 | -
HMR_1091_REVNo7: (reversible) (No7) | 3.1095e-08 prot_Q9NST1 [extracellular] + pmet_HMR_1091_REV [nucleus] -> CoA [nucleus] + H+ [nucleus] + N-acetyl-LTE4 [nucleus] | several | - | PNPLA3 | -
HMR_1091_REVNo8: (reversible) (No8) | 9.2593e-05 prot_P41227 [extracellular] + pmet_HMR_1091_REV [nucleus] -> CoA [nucleus] + H+ [nucleus] + N-acetyl-LTE4 [nucleus] | several | - | NAA10 | -
HMR_1091_REVNo9: (reversible) (No9) | 7.215e-06 prot_Q9H237 [extracellular] + pmet_HMR_1091_REV [nucleus] -> CoA [nucleus] + H+ [nucleus] + N-acetyl-LTE4 [nucleus] | several | - | PORCN | -
HMR_1091_REVNo10: (reversible) (No10) | 7.215e-06 prot_Q8NCC3 [extracellular] + pmet_HMR_1091_REV [nucleus] -> CoA [nucleus] + H+ [nucleus] + N-acetyl-LTE4 [nucleus] | several | - | PLA2G15 | -
HMR_1091_REVNo11: (reversible) (No11) | 7.215e-06 prot_O15498 [extracellular] + pmet_HMR_1091_REV [nucleus] -> CoA [nucleus] + H+ [nucleus] + N-acetyl-LTE4 [nucleus] | several | - | YKT6 | -
HMR_1091_REVNo12: (reversible) (No12) | 7.215e-06 prot_Q9BTE0 [extracellular] + pmet_HMR_1091_REV [nucleus] -> CoA [nucleus] + H+ [nucleus] + N-acetyl-LTE4 [nucleus] | several | - | NAT9 | -
HMR_1091_REVNo13: (reversible) (No13) | 7.215e-06 prot_Q86UY6 [extracellular] + pmet_HMR_1091_REV [nucleus] -> CoA [nucleus] + H+ [nucleus] + N-acetyl-LTE4 [nucleus] | several | - | NAA40 | -
HMR_1091_REVNo14: (reversible) (No14) | 0.00038389 prot_Q6P1A2 [extracellular] + pmet_HMR_1091_REV [nucleus] -> CoA [nucleus] + H+ [nucleus] + N-acetyl-LTE4 [nucleus] | several | - | LPCAT3 | -
HMR_1091_REVNo15: (reversible) (No15) | 0.0015432 prot_Q9GZZ1 [extracellular] + pmet_HMR_1091_REV [nucleus] -> CoA [nucleus] + H+ [nucleus] + N-acetyl-LTE4 [nucleus] | several | - | NAA50 | -
HMR_1091_REVNo16: (reversible) (No16) | 7.215e-06 prot_Q9H7X0 [extracellular] + pmet_HMR_1091_REV [nucleus] -> CoA [nucleus] + H+ [nucleus] + N-acetyl-LTE4 [nucleus] | several | - | NAA60 | -
HMR_1091_REVNo17: (reversible) (No17) | 7.215e-06 prot_Q92604 [extracellular] + pmet_HMR_1091_REV [nucleus] -> CoA [nucleus] + H+ [nucleus] + N-acetyl-LTE4 [nucleus] | several | - | LPGAT1 | -
HMR_1091_REVNo18: (reversible) (No18) | 7.215e-06 prot_Q96N66 [extracellular] + pmet_HMR_1091_REV [nucleus] -> CoA [nucleus] + H+ [nucleus] + N-acetyl-LTE4 [nucleus] | several | - | MBOAT7 | -
HMR_1091_REVNo19: (reversible) (No19) | 7.215e-06 prot_Q9H0A0 [extracellular] + pmet_HMR_1091_REV [nucleus] -> CoA [nucleus] + H+ [nucleus] + N-acetyl-LTE4 [nucleus] | several | - | NAT10 | -
HMR_1091_REVNo20: (reversible) (No20) | 7.215e-06 prot_Q9NPG8 [extracellular] + pmet_HMR_1091_REV [nucleus] -> CoA [nucleus] + H+ [nucleus] + N-acetyl-LTE4 [nucleus] | several | - | ZDHHC4 | -
HMR_1091_REVNo21: (reversible) (No21) | 7.215e-06 prot_Q5FWF5 [extracellular] + pmet_HMR_1091_REV [nucleus] -> CoA [nucleus] + H+ [nucleus] + N-acetyl-LTE4 [nucleus] | several | - | ESCO1 | -
HMR_1091_REVNo22: (reversible) (No22) | 7.215e-06 prot_Q6ZWT7 [extracellular] + pmet_HMR_1091_REV [nucleus] -> CoA [nucleus] + H+ [nucleus] + N-acetyl-LTE4 [nucleus] | several | - | MBOAT2 | -
HMR_1091_REVNo23: (reversible) (No23) | 7.215e-06 prot_Q9UHE5 [extracellular] + pmet_HMR_1091_REV [nucleus] -> CoA [nucleus] + H+ [nucleus] + N-acetyl-LTE4 [nucleus] | several | - | NAT8 | -
HMR_1091_REVNo24: (reversible) (No24) | 7.215e-06 prot_Q9Y234 [extracellular] + pmet_HMR_1091_REV [nucleus] -> CoA [nucleus] + H+ [nucleus] + N-acetyl-LTE4 [nucleus] | several | - | LIPT1 | -
HMR_1091_REVNo25: (reversible) (No25) | 0.00038389 prot_Q8NF37 [extracellular] + pmet_HMR_1091_REV [nucleus] -> CoA [nucleus] + H+ [nucleus] + N-acetyl-LTE4 [nucleus] | several | - | LPCAT1 | -
HMR_1091_REVNo26: (reversible) (No26) | 7.215e-06 prot_Q9NXF8 [extracellular] + pmet_HMR_1091_REV [nucleus] -> CoA [nucleus] + H+ [nucleus] + N-acetyl-LTE4 [nucleus] | several | - | ZDHHC7 | -
HMR_1091_REVNo27: (reversible) (No27) | 7.215e-06 prot_Q9C0B5 [extracellular] + pmet_HMR_1091_REV [nucleus] -> CoA [nucleus] + H+ [nucleus] + N-acetyl-LTE4 [nucleus] | several | - | ZDHHC5 | -
HMR_1091_REVNo28: (reversible) (No28) | 7.215e-06 prot_Q8WTX9 [extracellular] + pmet_HMR_1091_REV [nucleus] -> CoA [nucleus] + H+ [nucleus] + N-acetyl-LTE4 [nucleus] | several | - | ZDHHC1 | -
HMR_1091_REVNo29: (reversible) (No29) | 7.215e-06 prot_Q96GR4 [extracellular] + pmet_HMR_1091_REV [nucleus] -> CoA [nucleus] + H+ [nucleus] + N-acetyl-LTE4 [nucleus] | several | - | ZDHHC12 | -
HMR_1091_REVNo30: (reversible) (No30) | 7.215e-06 prot_Q9NYG2 [extracellular] + pmet_HMR_1091_REV [nucleus] -> CoA [nucleus] + H+ [nucleus] + N-acetyl-LTE4 [nucleus] | several | - | ZDHHC3 | -
HMR_1091_REVNo31: (reversible) (No31) | 7.215e-06 prot_Q8WVZ1 [extracellular] + pmet_HMR_1091_REV [nucleus] -> CoA [nucleus] + H+ [nucleus] + N-acetyl-LTE4 [nucleus] | several | - | ZDHHC19 | -
HMR_1091_REVNo32: (reversible) (No32) | 7.215e-06 prot_Q8N8M0 [extracellular] + pmet_HMR_1091_REV [nucleus] -> CoA [nucleus] + H+ [nucleus] + N-acetyl-LTE4 [nucleus] | several | - | NAT16 | -
HMR_1091_REVNo33: (reversible) (No33) | 7.215e-06 prot_Q969W1 [extracellular] + pmet_HMR_1091_REV [nucleus] -> CoA [nucleus] + H+ [nucleus] + N-acetyl-LTE4 [nucleus] | several | - | ZDHHC16 | -
HMR_1091_REVNo34: (reversible) (No34) | 7.215e-06 prot_Q56NI9 [extracellular] + pmet_HMR_1091_REV [nucleus] -> CoA [nucleus] + H+ [nucleus] + N-acetyl-LTE4 [nucleus] | several | - | ESCO2 | -
HMR_1091_REVNo35: (reversible) (No35) | 7.215e-06 prot_Q6ZNC8 [extracellular] + pmet_HMR_1091_REV [nucleus] -> CoA [nucleus] + H+ [nucleus] + N-acetyl-LTE4 [nucleus] | several | - | MBOAT1 | -
HMR_1091_REVNo36: (reversible) (No36) | 7.215e-06 prot_Q6UWP7 [extracellular] + pmet_HMR_1091_REV [nucleus] -> CoA [nucleus] + H+ [nucleus] + N-acetyl-LTE4 [nucleus] | several | - | LCLAT1 | -
HMR_1091_REVNo37: (reversible) (No37) | 0.0015432 prot_P61599 [extracellular] + pmet_HMR_1091_REV [nucleus] -> CoA [nucleus] + H+ [nucleus] + N-acetyl-LTE4 [nucleus] | several | - | NAA20 | -
HMR_1091_REVNo38: (reversible) (No38) | 7.215e-06 prot_Q6UX98 [extracellular] + pmet_HMR_1091_REV [nucleus] -> CoA [nucleus] + H+ [nucleus] + N-acetyl-LTE4 [nucleus] | several | - | ZDHHC24 | -
HMR_1091_REVNo39: (reversible) (No39) | 7.215e-06 prot_Q8IZN3 [extracellular] + pmet_HMR_1091_REV [nucleus] -> CoA [nucleus] + H+ [nucleus] + N-acetyl-LTE4 [nucleus] | several | - | ZDHHC14 | -
HMR_1091_REVNo40: (reversible) (No40) | 7.215e-06 prot_Q8IVQ6 [extracellular] + pmet_HMR_1091_REV [nucleus] -> CoA [nucleus] + H+ [nucleus] + N-acetyl-LTE4 [nucleus] | several | - | ZDHHC21 | -
HMR_1091_REVNo41: (reversible) (No41) | 0.00038389 prot_Q643R3 [extracellular] + pmet_HMR_1091_REV [nucleus] -> CoA [nucleus] + H+ [nucleus] + N-acetyl-LTE4 [nucleus] | several | - | LPCAT4 | -
HMR_1091_REVNo42: (reversible) (No42) | 7.215e-06 prot_Q8IUH4 [extracellular] + pmet_HMR_1091_REV [nucleus] -> CoA [nucleus] + H+ [nucleus] + N-acetyl-LTE4 [nucleus] | several | - | ZDHHC13 | -
HMR_1091_REVNo43: (reversible) (No43) | 7.215e-06 prot_Q5W0Z9 [extracellular] + pmet_HMR_1091_REV [nucleus] -> CoA [nucleus] + H+ [nucleus] + N-acetyl-LTE4 [nucleus] | several | - | ZDHHC20 | -
HMR_1091_REVNo44: (reversible) (No44) | 7.215e-06 prot_Q8IYP9 [extracellular] + pmet_HMR_1091_REV [nucleus] -> CoA [nucleus] + H+ [nucleus] + N-acetyl-LTE4 [nucleus] | several | - | ZDHHC23 | -
HMR_1091_REVNo45: (reversible) (No45) | 7.215e-06 prot_Q8IUH5 [extracellular] + pmet_HMR_1091_REV [nucleus] -> CoA [nucleus] + H+ [nucleus] + N-acetyl-LTE4 [nucleus] | several | - | ZDHHC17 | -
HMR_1091_REVNo46: (reversible) (No46) | 7.215e-06 prot_Q9Y397 [extracellular] + pmet_HMR_1091_REV [nucleus] -> CoA [nucleus] + H+ [nucleus] + N-acetyl-LTE4 [nucleus] | several | - | ZDHHC9 | -
HMR_1091_REVNo47: (reversible) (No47) | 7.215e-06 prot_Q9H8X9 [extracellular] + pmet_HMR_1091_REV [nucleus] -> CoA [nucleus] + H+ [nucleus] + N-acetyl-LTE4 [nucleus] | several | - | ZDHHC11 | -
HMR_1091_REVNo48: (reversible) (No48) | 7.215e-06 prot_Q9NUE0 [extracellular] + pmet_HMR_1091_REV [nucleus] -> CoA [nucleus] + H+ [nucleus] + N-acetyl-LTE4 [nucleus] | several | - | ZDHHC18 | -
HMR_1091_REVNo49: (reversible) (No49) | 7.215e-06 prot_P0C7U3 [extracellular] + pmet_HMR_1091_REV [nucleus] -> CoA [nucleus] + H+ [nucleus] + N-acetyl-LTE4 [nucleus] | several | - | ZDHHC11B | -
HMR_1091_REVNo50: (reversible) (No50) | 7.215e-06 prot_Q93015 [extracellular] + pmet_HMR_1091_REV [nucleus] -> CoA [nucleus] + H+ [nucleus] + N-acetyl-LTE4 [nucleus] | several | - | NAA80 | -
HMR_1091No2: (No2) | 9.4162e-06 prot_Q5VTY9 [extracellular] + pmet_HMR_1091 [nucleus] -> acetyl-CoA [nucleus] + leukotriene E4 [nucleus] | several | - | HHAT | -
HMR_1091No3: (No3) | 0.00038389 prot_Q7L5N7 [extracellular] + pmet_HMR_1091 [nucleus] -> acetyl-CoA [nucleus] + leukotriene E4 [nucleus] | several | - | LPCAT2 | -
HMR_1091No4: (No4) | 9.4162e-06 prot_Q8WUY8 [extracellular] + pmet_HMR_1091 [nucleus] -> acetyl-CoA [nucleus] + leukotriene E4 [nucleus] | several | - | NAT14 | -
HMR_1091No5: (No5) | 6.4901e-05 prot_Q9Y371 [extracellular] + pmet_HMR_1091 [nucleus] -> acetyl-CoA [nucleus] + leukotriene E4 [nucleus] | several | - | SH3GLB1 | -
HMR_1091No6: (No6) | 9.4162e-06 prot_Q9ULC8 [extracellular] + pmet_HMR_1091 [nucleus] -> acetyl-CoA [nucleus] + leukotriene E4 [nucleus] | several | - | ZDHHC8 | -
HMR_1091No7: (No7) | 3.1095e-08 prot_Q9NST1 [extracellular] + pmet_HMR_1091 [nucleus] -> acetyl-CoA [nucleus] + leukotriene E4 [nucleus] | several | - | PNPLA3 | -
HMR_1091No8: (No8) | 9.2593e-05 prot_P41227 [extracellular] + pmet_HMR_1091 [nucleus] -> acetyl-CoA [nucleus] + leukotriene E4 [nucleus] | several | - | NAA10 | -
HMR_1091No9: (No9) | 9.4162e-06 prot_Q9H237 [extracellular] + pmet_HMR_1091 [nucleus] -> acetyl-CoA [nucleus] + leukotriene E4 [nucleus] | several | - | PORCN | -
HMR_1091No10: (No10) | 9.4162e-06 prot_Q8NCC3 [extracellular] + pmet_HMR_1091 [nucleus] -> acetyl-CoA [nucleus] + leukotriene E4 [nucleus] | several | - | PLA2G15 | -
HMR_1091No11: (No11) | 9.4162e-06 prot_O15498 [extracellular] + pmet_HMR_1091 [nucleus] -> acetyl-CoA [nucleus] + leukotriene E4 [nucleus] | several | - | YKT6 | -
HMR_1091No12: (No12) | 9.4162e-06 prot_Q9BTE0 [extracellular] + pmet_HMR_1091 [nucleus] -> acetyl-CoA [nucleus] + leukotriene E4 [nucleus] | several | - | NAT9 | -
HMR_1091No13: (No13) | 9.4162e-06 prot_Q86UY6 [extracellular] + pmet_HMR_1091 [nucleus] -> acetyl-CoA [nucleus] + leukotriene E4 [nucleus] | several | - | NAA40 | -
HMR_1091No14: (No14) | 0.00038389 prot_Q6P1A2 [extracellular] + pmet_HMR_1091 [nucleus] -> acetyl-CoA [nucleus] + leukotriene E4 [nucleus] | several | - | LPCAT3 | -
HMR_1091No15: (No15) | 0.0015432 prot_Q9GZZ1 [extracellular] + pmet_HMR_1091 [nucleus] -> acetyl-CoA [nucleus] + leukotriene E4 [nucleus] | several | - | NAA50 | -
HMR_1091No16: (No16) | 6.4901e-05 prot_Q9H7X0 [extracellular] + pmet_HMR_1091 [nucleus] -> acetyl-CoA [nucleus] + leukotriene E4 [nucleus] | several | - | NAA60 | -
HMR_1091No17: (No17) | 9.4162e-06 prot_Q92604 [extracellular] + pmet_HMR_1091 [nucleus] -> acetyl-CoA [nucleus] + leukotriene E4 [nucleus] | several | - | LPGAT1 | -
HMR_1091No18: (No18) | 9.4162e-06 prot_Q96N66 [extracellular] + pmet_HMR_1091 [nucleus] -> acetyl-CoA [nucleus] + leukotriene E4 [nucleus] | several | - | MBOAT7 | -
HMR_1091No19: (No19) | 9.4162e-06 prot_Q9H0A0 [extracellular] + pmet_HMR_1091 [nucleus] -> acetyl-CoA [nucleus] + leukotriene E4 [nucleus] | several | - | NAT10 | -
HMR_1091No20: (No20) | 9.4162e-06 prot_Q9NPG8 [extracellular] + pmet_HMR_1091 [nucleus] -> acetyl-CoA [nucleus] + leukotriene E4 [nucleus] | several | - | ZDHHC4 | -
HMR_1091No21: (No21) | 9.4162e-06 prot_Q5FWF5 [extracellular] + pmet_HMR_1091 [nucleus] -> acetyl-CoA [nucleus] + leukotriene E4 [nucleus] | several | - | ESCO1 | -
HMR_1091No22: (No22) | 9.4162e-06 prot_Q6ZWT7 [extracellular] + pmet_HMR_1091 [nucleus] -> acetyl-CoA [nucleus] + leukotriene E4 [nucleus] | several | - | MBOAT2 | -
HMR_1091No23: (No23) | 9.4162e-06 prot_Q9UHE5 [extracellular] + pmet_HMR_1091 [nucleus] -> acetyl-CoA [nucleus] + leukotriene E4 [nucleus] | several | - | NAT8 | -
HMR_1091No24: (No24) | 9.4162e-06 prot_Q9Y234 [extracellular] + pmet_HMR_1091 [nucleus] -> acetyl-CoA [nucleus] + leukotriene E4 [nucleus] | several | - | LIPT1 | -
HMR_1091No25: (No25) | 0.00038389 prot_Q8NF37 [extracellular] + pmet_HMR_1091 [nucleus] -> acetyl-CoA [nucleus] + leukotriene E4 [nucleus] | several | - | LPCAT1 | -
HMR_1091No26: (No26) | 9.4162e-06 prot_Q9NXF8 [extracellular] + pmet_HMR_1091 [nucleus] -> acetyl-CoA [nucleus] + leukotriene E4 [nucleus] | several | - | ZDHHC7 | -
HMR_1091No27: (No27) | 9.4162e-06 prot_Q9C0B5 [extracellular] + pmet_HMR_1091 [nucleus] -> acetyl-CoA [nucleus] + leukotriene E4 [nucleus] | several | - | ZDHHC5 | -
HMR_1091No28: (No28) | 9.4162e-06 prot_Q8WTX9 [extracellular] + pmet_HMR_1091 [nucleus] -> acetyl-CoA [nucleus] + leukotriene E4 [nucleus] | several | - | ZDHHC1 | -
HMR_1091No29: (No29) | 9.4162e-06 prot_Q96GR4 [extracellular] + pmet_HMR_1091 [nucleus] -> acetyl-CoA [nucleus] + leukotriene E4 [nucleus] | several | - | ZDHHC12 | -
HMR_1091No30: (No30) | 9.4162e-06 prot_Q9NYG2 [extracellular] + pmet_HMR_1091 [nucleus] -> acetyl-CoA [nucleus] + leukotriene E4 [nucleus] | several | - | ZDHHC3 | -
HMR_1091No31: (No31) | 9.4162e-06 prot_Q8WVZ1 [extracellular] + pmet_HMR_1091 [nucleus] -> acetyl-CoA [nucleus] + leukotriene E4 [nucleus] | several | - | ZDHHC19 | -
HMR_1091No32: (No32) | 9.4162e-06 prot_Q8N8M0 [extracellular] + pmet_HMR_1091 [nucleus] -> acetyl-CoA [nucleus] + leukotriene E4 [nucleus] | several | - | NAT16 | -
HMR_1091No33: (No33) | 9.4162e-06 prot_Q969W1 [extracellular] + pmet_HMR_1091 [nucleus] -> acetyl-CoA [nucleus] + leukotriene E4 [nucleus] | several | - | ZDHHC16 | -